# Cardiolipin Biosynthesis CL(10:0/14:0/i-18:0/20:0) (SMP0177748)

Organism: Homo sapiens
Category: Metabolite Pathway / Metabolic

## Description
Cardiolipin (CL) is an important component of the inner mitochondrial membrane where it constitutes about 20% of the total lipid composition. It is essential for the optimal function of numerous enzymes that are involved in mitochondrial energy metabolism (Wikipedia). Cardiolipin biosynthesis occurs mainly in the mitochondria, but there also exists an alternative synthesis route for CDP-diacylglycerol that takes place in the endoplasmic reticulum. This second route may supplement this pathway. All membrane-localized enzymes are coloured dark green in the image. First, dihydroxyacetone phosphate (or glycerone phosphate) from glycolysis is used by the cytosolic enzyme glycerol-3-phosphate dehydrogenase [NAD(+)] to synthesize sn-glycerol 3-phosphate. Second, the mitochondrial outer membrane enzyme glycerol-3-phosphate acyltransferase esterifies an acyl-group to the sn-1 position of sn-glycerol 3-phosphate to form 1-acyl-sn-glycerol 3-phosphate (lysophosphatidic acid or LPA). Third, the enzyme 1-acyl-sn-glycerol-3-phosphate acyltransferase converts LPA into phosphatidic acid (PA or 1,2-diacyl-sn-glycerol 3-phosphate) by esterifying an acyl-group to the sn-2 position of the glycerol backbone. PA is then transferred to the inner mitochondrial membrane to continue cardiolipin synthesis. Fourth, magnesium-dependent phosphatidate cytidylyltransferase catalyzes the conversion of PA into CDP-diacylglycerol. Fifth, CDP-diacylglycerol--glycerol-3-phosphate 3-phosphatidyltransferase synthesizes phosphatidylglycerophosphate (PGP). Sixth, phosphatidylglycerophosphatase and protein-tyrosine phosphatase dephosphorylates PGP to form phosphatidylglycerol (PG). Last, cardiolipin synthase catalyzes the synthesis of cardiolipin by transferring a phosphatidyl group from a second CDP-diacylglycerol to PG. It requires a divalent metal cation cofactor.

## References
PMID 16678169, PMID 21173190, PMID 22409430, PMID 18238778, PMID 24549054, PMID 7772607, PMID 14702039, PMID 17974005